1391726.3 (emmamglass/Bacterial_Pathogens_GENRE_Database): Nitrotoluene degradation
Organism: Helicobacter pylori 26695-1
4 reactions and 8 genes.
The model file names no subsystems; reactions are grouped by the subsystem or pathway that their identifiers have in BiGG, VMH, KEGG or MetaCyc, so a group may be only a fragment of its pathway.
The model names genes by KEGG entries, such as hpy:HP1109. These are probably homologs, not this organism's own genes.

1. rxn07824, EC 1.12.99.6, 1.2.7.1, 1.2.99.2
   2,4-Diamino-6-nitrotoluene <=> 2,4-Diamino-6-hydroxylaminotoluene  (cytosol)
   Genes: hpy:HP1109 or ddf:DEFDS_0077 or hpy:HP1111 or hpy:HP1110 or hpy:HP1108 or gsb:GSUB_15850

2. rxn07804, EC 1.-.-.-
   Trinitrotoluene + 2 NADPH + 2 H+ <=> 4-Hydroxylamino-2,6-dinitrotoluene + H2O + 2 NADP  (cytosol)
   Genes: mrs:Murru_2698 or hpq:hp2017_09382

3. rxn07807, EC 1.-.-.-
   2 NADH + 2 H+ + Trinitrotoluene <=> H2O + 2 NAD + 4-Hydroxylamino-2,6-dinitrotoluene  (cytosol)
   Genes: mrs:Murru_2698 or hpq:hp2017_09382

4. rxn07832, EC 1.-.-.-
   2 NADH + 2 H+ + Trinitrotoluene <=> 2-Hydroxylamino-4,6-dinitrotoluene + H2O + 2 NAD  (cytosol)
   Genes: mrs:Murru_2698 or hpq:hp2017_09382

Genes: hpy:HP1109, ddf:DEFDS_0077, hpy:HP1111, hpy:HP1110, hpy:HP1108, gsb:GSUB_15850, mrs:Murru_2698, hpq:hp2017_09382